Path2Models BMID000000141229: Biosynthesis of unsaturated fatty acids
Organism: Xylella fastidiosa (strain M12)
11 reactions and 8 genes.
The model assigns no subsystems; reactions are grouped by the KEGG pathway of their KEGG reaction, so a group may be only a fragment of its pathway. Arrows are two-way because the pipeline did not curate directions.

1. R07764, EC 4.2.1.134
   H2O + (2E)-Octadecenoyl-[acp] <-> 3-Hydroxyoctadecanoyl-[acp]  (intracellular)
   Genes: Xfasm12_0355

2. R07763, EC 1.1.1.100
   H(+) + 3-Oxostearoyl-[acp] + NADPH <-> 3-Hydroxyoctadecanoyl-[acp] + NADP(+)  (intracellular)
   Genes: Xfasm12_0146 or Xfasm12_1645

3. R07759, EC 1.1.1.-, 1.1.1.211, 1.1.1.330
   H(+) + 3-oxooctadecanoyl-CoA(4-) + NADPH <-> 3-hydroxyoctadecanoyl-CoA(4-) + NADP(+)  (intracellular)
   Genes: Xfasm12_0146 or Xfasm12_1645

4. R07760, EC 4.2.1.-, 4.2.1.134, 4.2.1.17, 4.2.1.74
   H2O + trans-2-octadecenoyl-CoA(4-) <-> 3-hydroxyoctadecanoyl-CoA(4-)  (intracellular)

5. R07762, EC 2.3.1.179, 2.3.1.199, 2.3.1.41
   CO(2) + 3-Oxostearoyl-[acp] + holo-[acyl-carrier protein] <-> carboxyacetyl-[acyl-carrier protein] + palmitoyl-[acyl-carrier protein]  (intracellular)
   Genes: Xfasm12_1643 or Xfasm12_1245

6. Stearoyl-CoA hydrolase, EC 3.1.2.2, 3.1.2.20
   H2O + stearoyl-CoA(4-) <-> H(+) + CoA + stearate  (intracellular)
   Genes: Xfasm12_0337

7. Oleoyl-CoA hydrolase, EC 3.1.2.-, 3.1.2.2, 3.1.2.20
   H2O + oleoyl-CoA(4-) <-> H(+) + CoA + oleate  (intracellular)
   Genes: Xfasm12_0337

8. Palmitoyl-CoA hydrolase, EC 3.1.2.2, 3.1.2.22
   H2O + palmitoyl-CoA <-> H(+) + palmitate + CoA  (intracellular)
   Genes: Xfasm12_0337 or Xfasm12_0252 or MetaCyc_GH0D_354_MONOMER

9. Icosanoyl-CoA hydrolase, EC 3.1.2.2
   H(+) + CoA + arachidate <-> icosanoyl-CoA(4-) + H2O  (intracellular)
   Genes: MetaCyc_GH0D_354_MONOMER

10. R08179, EC 3.1.2.2
   H(+) + CoA + all-cis-5,8,11,14,17-icosapentaenoate <-> eicosapentaenoyl-CoA + H2O  (intracellular)
   Genes: MetaCyc_GH0D_354_MONOMER

11. R08182, EC 3.1.2.2
   H(+) + CoA + all-cis-icosa-8,11,14-trienoate <-> dihomo γ-linolenoyl-CoA + H2O  (intracellular)
   Genes: MetaCyc_GH0D_354_MONOMER